One subsystem of AGORA2 Stenotrophomonas maltophilia EPM1, a genome-scale metabolic model of Stenotrophomonas maltophilia EPM1, version 2.01: 9 reactions and 18 genes.

1. N-acetylglutamate synthase, EC 2.3.1.1
   Acetyl-CoA + L-glutamate → N-acetyl-L-glutamate(2-) + CoA + H+  (cytosol)
   Genes: WP_005414006.1 or EPM1_RS06540
   MetaNetX MNXR30582

2. Acetylornithine deacetylase, reversible, EC 3.5.1.14, 3.5.1.16
   N(2)-acetyl-L-ornithine + H2O ⇌ Acetate + Ornithine  (cytosol)
   Genes: (WP_005414008.1 or EPM1_RS06530) or (WP_005412751.1 or EPM1_RS15490)
   MetaNetX MNXR30607

3. L Citrulline N5 carbamoyldihydrolase
   L-citrulline + H2O + 2 H+ ⇌ CO2 + Ammonium + Ornithine  (cytosol)
   Genes: WP_050557865.1 or EPM1_RS11370
   MetaNetX MNXR93673

4. Glycine Amidinotransferase, Cytosolic, EC 2.1.4.1
   L-arginine + Glycine ⇌ guanidinoacetic acid + Ornithine  (cytosol)
   Genes: EPM1_RS17145 or K7574_RS03740 [WP_005408155.1]
   MetaNetX MNXR100312

5. Ornithine Decarboxylase, EC 4.1.1.17
   H+ + Ornithine → CO2 + Putrescine  (cytosol)
   Genes: WP_005412537.1 or EPM1_RS15335
   Rhea 22967; KEGG R00670; MetaNetX MNXR102209

6. Spermidine Synthase, EC 2.5.1.16
   S-Adenosylmethioninamine + Putrescine → 5-Methylthioadenosine + H+ + Spermidine  (cytosol)
   Genes: EPM1_RS01560
   KEGG R01920; MetaNetX MNXR95860

7. N-acetyl-g-glutamyl-phosphate reductase, EC 1.2.1.38
   2-acetamido-5-oxopentanoate + NADP+ + phosphate ⇌ N-acetyl-L-gamma-glutamyl phosphate(3-) + H+ + NADPH  (cytosol)
   Genes: WP_005414005.1 or EPM1_RS06545
   MetaNetX MNXR571

8. Arginase, EC 3.5.3.1
   L-arginine + H2O → Ornithine + Urea  (cytosol)
   Genes: (EPM1_RS19230 or rocF [WP_005407709.1]) or WP_005413873.1
   Rhea 20572; KEGG R00551; MetaNetX MNXR95945

9. L-Glutamate 5-Semialdehyde Dehydratase (Spontaneous)
   L-Glutamate 5-semialdehyde → 1-Pyrroline-5-carboxylate + H2O + H+  (cytosol)
   Rhea 28237; KEGG R03314; MetaNetX MNXR99897

Genes: WP_005414006.1, EPM1_RS06540, WP_005414008.1, EPM1_RS06530, WP_005412751.1, EPM1_RS15490, WP_005414005.1, EPM1_RS06545, EPM1_RS19230, rocF, WP_005413873.1, WP_050557865.1, EPM1_RS11370, EPM1_RS17145, K7574_RS03740, WP_005412537.1, EPM1_RS15335, EPM1_RS01560

Subsystem: Urea cycle